One subsystem of SRR9275121.asm1 (Gibbons-Lab/2021_microbiome_course_data), a genome-scale metabolic model of an organism or community that the file does not name: 4 reactions and 7 genes.
The model file names no subsystems; reactions are grouped by the subsystem or pathway that their identifiers have in BiGG, VMH, KEGG or MetaCyc, so a group may be only a fragment of its pathway.

1. Methylglyoxal synthase, EC 4.2.3.3
   Dihydroxyacetone phosphate → Methylglyoxal + Phosphate  (cytosol)
   Genes: k141_51_23 (can also be spontaneous)

2. Aldose reductase (methylglyoxal), EC 1.1.1.-
   H+ + Methylglyoxal + NADPH → Acetol cytosol + NADP+  (cytosol)
   Genes: k141_25_198 or k141_34_1 or k141_37_17 or k141_47_62 or k141_51_288

3. D-Lactaldehyde:NAD+ 1-oxidoreductase, EC 1.1.1.78, 1.1.1.79
   H+ + Methylglyoxal + NADH → D-Lactaldehyde + NAD+  (cytosol)
   Genes: k141_25_198 or k141_34_1

4. Lacaldehyde reductase (R-propane-1,2-diol forming), EC 1.1.1.77
   H+ + D-Lactaldehyde + NADH ⇌ (R)-Propane-1,2-diol + NAD+  (cytosol)
   Genes: k141_25_198 or k141_31_26

Genes: k141_25_198, k141_34_1, k141_37_17, k141_47_62, k141_51_288, k141_31_26, k141_51_23

Subsystem: Methylglyoxal Metabolism